dTDP-L-daunosamine biosynthesis in Megasphaera elsdenii
Subsystem of Generated by homology with MetaCyc database (JunGeng/Microbiota-D3), a genome-scale metabolic model of Megasphaera elsdenii. It holds 3 reactions and 3 genes.

1. glucose-1-phosphate thymidylyltransferase;dTDP-glucose pyrophosphorylase (DTDPGLUCOSEPP-RXN), EC 2.7.7.24
   alpha-D-glucopyranose 1-phosphate + H+ + dTTP -> dTDP-alpha-D-glucose + diphosphate  (system)
   Genes: WP_027895645.1
   Rhea 15228; KEGG R02328

2. dTDP-glucose 4,6-dehydratase;dTDP-D-glucose 4,6-dehydratase;dTDP-glucose-4,6-dehydratase (DTDPGLUCDEHYDRAT-RXN), EC 4.2.1.46
   dTDP-alpha-D-glucose -> dTDP-4-dehydro-6-deoxy-alpha-D-glucopyranose + H2O  (system)
   Genes: WP_054336487.1
   Rhea 17221; KEGG R06513

3. dTDP-4-dehydro-6-deoxy-alpha-D-glucose 3,5-epimerase;dTDP-4-dehydrorhamnose 3,5-epimerase;dTDP-4-keto-6-deoxyglucose 3,5-epimerase;dTDP-4-dehydro-6-deoxy-glucose-3,5-epimerase;dTDP-alpha-L-rhamnose synthase (DTDPDEHYDRHAMEPIM-RXN), EC 5.1.3.13
   dTDP-4-dehydro-6-deoxy-alpha-D-glucopyranose -> dTDP-4-dehydro-beta-L-rhamnose  (system)
   Genes: WP_054336489.1
   Rhea 16969; KEGG R06514